KBase model GCF_001025175.1: Alanine, aspartate and glutamate metabolism
Organism: Bifidobacterium breve DSM 20213 = JCM 1192
12 reactions and 17 genes.
The model file names no subsystems; reactions are grouped by the subsystem or pathway that their identifiers have in BiGG, VMH, KEGG or MetaCyc, so a group may be only a fragment of its pathway.

1. L-Aspartic acid:oxygen oxidoreductase (deaminating) (rxn00262_c0), EC 1.4.3.16, 1.4.3.2
   H2O + O2 + L-Aspartate -> NH3 + H2O2 + Oxaloacetate  (cytosol)
   Genes: nadB [BBBR_RS06190]

2. L-Aspartate:2-oxoglutarate aminotransferase (rxn00260_c0), EC 2.6.1.1
   2-Oxoglutarate + L-Aspartate <-> L-Glutamate + Oxaloacetate  (cytosol)
   Genes: pdxR [BBBR_RS02425] and BBBR_RS08850 and BBBR_RS02680 and BBBR_RS07075 and BBBR_RS04785 and BBBR_RS07585 and BBBR_RS04725

3. L-glutamine:D-fructose-6-phosphate isomerase (deaminating) (rxn00555_c0), EC 2.6.1.16
   L-Glutamine + D-fructose-6-phosphate <-> L-Glutamate + D-Glucosamine phosphate  (cytosol)
   Genes: glmS [BBBR_RS02290]

4. L-Glutamate:ammonia ligase (ADP-forming) (rxn00187_c0), EC 6.3.1.2
   ATP + NH3 + L-Glutamate -> ADP + Phosphate + L-Glutamine + H+  (cytosol)
   Genes: glnA [BBBR_RS06780] and glnA [BBBR_RS03105]

5. L-Glutamine amidohydrolase (rxn00189_c0), EC 3.5.1.2, 3.5.1.38, 6.3.5.4
   H2O + L-Glutamine -> NH3 + L-Glutamate  (cytosol)
   Genes: BBBR_RS03800

6. L-Glutamate:NADP+ oxidoreductase (deaminating) (rxn00184_c0), EC 1.4.1.3, 1.4.1.4
   H2O + NADP + L-Glutamate <-> NADPH + NH3 + 2-Oxoglutarate + H+  (cytosol)
   Genes: gdhA [BBBR_RS00060]

7. L-Glutamate:NADP+ oxidoreductase (transaminating) (rxn00085_c0), EC 1.4.1.13
   NADP + 2 L-Glutamate <-> NADPH + 2-Oxoglutarate + L-Glutamine + H+  (cytosol)
   Genes: gltB [BBBR_RS04525] and BBBR_RS04530

8. L-Citrulline:L-aspartate ligase (AMP-forming) (rxn01434_c0), EC 6.3.4.5
   ATP + L-Aspartate + Citrulline <-> PPi + AMP + 2 H+ + L-Argininosuccinate  (cytosol)
   Genes: BBBR_RS03195

9. 2-(Nomega-L-arginino)succinate arginine-lyase (fumarate-forming) (rxn00802_c0), EC 4.3.2.1
   L-Argininosuccinate <-> L-Arginine + Fumarate  (cytosol)
   Genes: argH [BBBR_RS03220]

10. L-Aspartate ammonia-lyase (rxn00347_c0), EC 3.5.1.38, 4.3.1.1
   L-Aspartate <-> NH3 + Fumarate  (cytosol)
   Genes: BBBR_RS01470

11. L-Alanine:NAD+ oxidoreductase (deaminating) (rxn00278_c0), EC 1.4.1.1
   NADH + NH3 + Pyruvate + H+ -> H2O + NAD + L-Alanine  (cytosol)

12. L-Aspartate:ammonia ligase (AMP-forming) (rxn00340_c0), EC 6.3.1.1, 6.3.5.4
   ATP + NH3 + L-Aspartate -> PPi + AMP + 2 H+ + L-Asparagine  (cytosol)

Genes: nadB, argH, glmS, glnA, BBBR_RS03800, gdhA, pdxR, BBBR_RS08850, BBBR_RS02680, BBBR_RS07075, BBBR_RS04785, BBBR_RS07585, BBBR_RS04725, BBBR_RS03195, gltB, BBBR_RS04530, BBBR_RS01470